Secondary transporters in an organism or community that the file does not name
Subsystem of GCF_020709455.1 (pascalaldo/bigg_models_data), a genome-scale metabolic model of an organism or community that the file does not name. It holds 10 reactions and 7 genes.
The model file names no subsystems; reactions are grouped by the subsystem or pathway that their identifiers have in BiGG, VMH, KEGG or MetaCyc, so a group may be only a fragment of its pathway.

- Cellobiose [extracellular space] + H+ [extracellular space] → Cellobiose [cytosol] + H+ [cytosol]. CELBt2, encoded by CLOINNGCF_020709455_02675.
- Chorismate [extracellular space] + H+ [extracellular space] → Chorismate [cytosol] + H+ [cytosol]. Chorismate transport inout via proton symport, no gene assigned.
- Beta D-Galactose [extracellular space] + H+ [extracellular space] → Beta D-Galactose [cytosol] + H+ [cytosol]. GALt2_3, encoded by CLOINNGCF_020709455_02675.
- Alpha D-glucose [extracellular space] + H+ [extracellular space] → Alpha D-glucose [cytosol] + H+ [cytosol]. GLCAt2, encoded by CLOINNGCF_020709455_02675.
- H+ [extracellular space] + L-Malate [cytosol] → H+ [cytosol] + L-Malate [extracellular space]. MALt3r, encoded by CLOINNGCF_020709455_06970 or CLOINNGCF_020709455_07035.
- H+ [extracellular space] + Sodium [extracellular space] → H+ [cytosol] + Sodium [cytosol]. NAt6, encoded by CLOINNGCF_020709455_06810.
- H+ [extracellular space] + D-Sorbitol [extracellular space] → H+ [cytosol] + D-Sorbitol [cytosol]. D sorbitol transport in via proton symport, encoded by CLOINNGCF_020709455_02675.
- Uracil [extracellular space] + Xanthine [extracellular space] → Uracil [cytosol] + Xanthine [cytosol]. XANt3, encoded by CLOINNGCF_020709455_14530.
- L-Aspartate [extracellular space] + Sodium [extracellular space] → L-Aspartate [cytosol] + Sodium [cytosol]. Major Facilitator(MFS) TCDB:2.A.18.6.3, encoded by CLOINNGCF_020709455_17940.
- Sodium [extracellular space] + Phosphate [extracellular space] → Sodium [cytosol] + Phosphate [cytosol]. Major Facilitator(MFS) TCDB:2.A.1.14.6, encoded by CLOINNGCF_020709455_02040.

Genes: CLOINNGCF_020709455_02675, CLOINNGCF_020709455_06970, CLOINNGCF_020709455_07035, CLOINNGCF_020709455_06810, CLOINNGCF_020709455_14530, CLOINNGCF_020709455_17940, CLOINNGCF_020709455_02040